A KEGG organism pathway
Organism: Selenomonas sp. oral taxon 136 (Prokaryotes > Bacteria > other Bacillota > Selenomonas)
The steps and any description are KEGG's general ones. This genome's genes are matched to them by orthology.

## Reaction sequence 1
1. Pyruvate => (S)-2-Acetolactate. (S)-2-Acetolactate + CO2 <=> 2 Pyruvate (R00226, EC 2.2.1.6). Catalysed by acetolactate synthase I/II/III large subunit: AXE86_07115, AXE86_08525, AXE86_08635; acetolactate synthase I/III small subunit: AXE86_03380, AXE86_08530.
2. (S)-2-Acetolactate <=> 3-Hydroxy-3-methyl-2-oxobutanoic acid (R05071, EC 1.1.1.86). Catalysed by ketol-acid reductoisomerase: AXE86_03375.
3. 3-Hydroxy-3-methyl-2-oxobutanoic acid => (R)-2,3-Dihydroxy-3-methylbutanoate. (R)-2,3-Dihydroxy-3-methylbutanoate + NADP+ <=> 3-Hydroxy-3-methyl-2-oxobutanoic acid + NADPH + H+ (R04440, EC 1.1.1.86). Catalysed by ketol-acid reductoisomerase: AXE86_03375.
  Alternative to steps 2-3: (S)-2-Acetolactate => (R)-2,3-Dihydroxy-3-methylbutanoate. (R)-2,3-Dihydroxy-3-methylbutanoate + NADP+ <=> (S)-2-Acetolactate + NADPH + H+ (R04439, EC 1.1.1.86). Catalysed by ketol-acid reductoisomerase: AXE86_03375.
4. (R)-2,3-Dihydroxy-3-methylbutanoate => 3-Methyl-2-oxobutanoic acid. (R)-2,3-Dihydroxy-3-methylbutanoate <=> 3-Methyl-2-oxobutanoic acid + H2O (R04441, EC 4.2.1.9). Catalysed by dihydroxy-acid dehydratase: AXE86_11330.
5. 3-Methyl-2-oxobutanoic acid <=> L-Valine. L-Valine + 2-Oxoglutarate <=> 3-Methyl-2-oxobutanoic acid + L-Glutamate (R01214, EC 2.6.1.42). Catalysed by branched-chain amino acid aminotransferase: AXE86_08190.
6. New starting compound: 2-Oxobutanoate => (S)-2-Aceto-2-hydroxybutanoate. Pyruvate + 2-Oxobutanoate <=> (S)-2-Aceto-2-hydroxybutanoate + CO2 (R08648, EC 2.2.1.6). Catalysed by acetolactate synthase I/II/III large subunit: AXE86_07115, AXE86_08525, AXE86_08635; acetolactate synthase I/III small subunit: AXE86_03380, AXE86_08530.
7. (S)-2-Aceto-2-hydroxybutanoate <=> (R)-3-Hydroxy-3-methyl-2-oxopentanoate (R05069, EC 1.1.1.86). Catalysed by ketol-acid reductoisomerase: AXE86_03375.
8. (R)-3-Hydroxy-3-methyl-2-oxopentanoate => (R)-2,3-Dihydroxy-3-methylpentanoate. (R)-2,3-Dihydroxy-3-methylpentanoate + NADP+ <=> (R)-3-Hydroxy-3-methyl-2-oxopentanoate + NADPH + H+ (R05068, EC 1.1.1.86). Catalysed by ketol-acid reductoisomerase: AXE86_03375.
9. (R)-2,3-Dihydroxy-3-methylpentanoate => (S)-3-Methyl-2-oxopentanoic acid. (R)-2,3-Dihydroxy-3-methylpentanoate <=> (S)-3-Methyl-2-oxopentanoic acid + H2O (R05070, EC 4.2.1.9). Catalysed by dihydroxy-acid dehydratase: AXE86_11330.
10. (S)-3-Methyl-2-oxopentanoic acid <=> L-Isoleucine. L-Isoleucine + 2-Oxoglutarate <=> (S)-3-Methyl-2-oxopentanoic acid + L-Glutamate (R02199, EC 2.6.1.42). Catalysed by branched-chain amino acid aminotransferase: AXE86_08190.

## Reaction sequence 2 (genes listed for only part of it)
1. L-Aspartate => 4-Phospho-L-aspartate. ATP + L-Aspartate <=> ADP + 4-Phospho-L-aspartate (R00480, EC 2.7.2.4). Catalysed by aspartate kinase: AXE86_10630.
2. 4-Phospho-L-aspartate => L-Aspartate 4-semialdehyde. L-Aspartate 4-semialdehyde + Orthophosphate + NADP+ <=> 4-Phospho-L-aspartate + NADPH + H+ (R02291, EC 1.2.1.11). Catalysed by aspartate-semialdehyde dehydrogenase: AXE86_02795.
3. L-Aspartate 4-semialdehyde => L-Homoserine. L-Homoserine + NAD+ <=> L-Aspartate 4-semialdehyde + NADH + H+ (R01773, EC 1.1.1.3). Catalysed by homoserine dehydrogenase: AXE86_11505. Alternatively: L-Homoserine + NADP+ <=> L-Aspartate 4-semialdehyde + NADPH + H+ (R01775, EC 1.1.1.3). Catalysed by homoserine dehydrogenase: AXE86_11505.
4. L-Homoserine => O-Succinyl-L-homoserine. Succinyl-CoA + L-Homoserine <=> CoA + O-Succinyl-L-homoserine (R01777, EC 2.3.1.46). Catalysed by homoserine O-succinyltransferase/O-acetyltransferase: AXE86_03475.
5. O-Succinyl-L-homoserine => L-Cystathionine. O-Succinyl-L-homoserine + L-Cysteine <=> L-Cystathionine + Succinate (R03260, EC 2.5.1.48). Catalysed by cystathionine gamma-synthase: AXE86_03715.
6. From the product of step 3: L-Homoserine => O-Phospho-L-homoserine. ATP + L-Homoserine <=> ADP + O-Phospho-L-homoserine (R01771, EC 2.7.1.39). Catalysed by homoserine kinase: AXE86_11500.
7. O-Phospho-L-homoserine => L-Cystathionine. Reaction R13363. No gene is listed for this step.
8. L-Cystathionine => L-Homocysteine. L-Cystathionine + H2O <=> L-Homocysteine + Ammonia + Pyruvate (R01286, EC 4.4.1.13). Catalysed by cysteine-S-conjugate beta-lyase: AXE86_03720.
9. L-Homocysteine => L-Methionine. 5-Methyltetrahydrofolate + L-Homocysteine <=> Tetrahydrofolate + L-Methionine (R00946, EC 2.1.1.13). Catalysed by 5-methyltetrahydrofolate--homocysteine methyltransferase: AXE86_09520; methionine synthase / methylenetetrahydrofolate reductase (NADH): AXE86_09525.

## Reaction sequence 3
1. L-Aspartate => 4-Phospho-L-aspartate. Reaction R00480 (AXE86_10630), as in step 1 of reaction sequence 2.
2. 4-Phospho-L-aspartate => L-Aspartate 4-semialdehyde. Reaction R02291 (AXE86_02795), as in step 2 of reaction sequence 2.
3. L-Aspartate 4-semialdehyde => (2S,4S)-4-Hydroxy-2,3,4,5-tetrahydrodipicolinate. L-Aspartate 4-semialdehyde + Pyruvate <=> (2S,4S)-4-Hydroxy-2,3,4,5-tetrahydrodipicolinate + H2O (R10147, EC 4.3.3.7). Catalysed by 4-hydroxy-tetrahydrodipicolinate synthase: AXE86_02010.
4. (2S,4S)-4-Hydroxy-2,3,4,5-tetrahydrodipicolinate => 2,3,4,5-Tetrahydrodipicolinate. 2,3,4,5-Tetrahydrodipicolinate + NAD+ + H2O <=> (2S,4S)-4-Hydroxy-2,3,4,5-tetrahydrodipicolinate + NADH + H+ (R04198, EC 1.17.1.8). Catalysed by 4-hydroxy-tetrahydrodipicolinate reductase: AXE86_02800. Alternatively: 2,3,4,5-Tetrahydrodipicolinate + NADP+ + H2O <=> (2S,4S)-4-Hydroxy-2,3,4,5-tetrahydrodipicolinate + NADPH + H+ (R04199, EC 1.17.1.8). Catalysed by 4-hydroxy-tetrahydrodipicolinate reductase: AXE86_02800.
5. 2,3,4,5-Tetrahydrodipicolinate => LL-2,6-Diaminoheptanedioate. LL-2,6-Diaminoheptanedioate + 2-Oxoglutarate <=> 2,3,4,5-Tetrahydrodipicolinate + L-Glutamate + H2O (R07613, EC 2.6.1.83). Catalysed by LL-diaminopimelate aminotransferase: AXE86_07695.
6. LL-2,6-Diaminoheptanedioate <=> meso-2,6-Diaminoheptanedioate (R02735, EC 5.1.1.7). Catalysed by diaminopimelate epimerase: AXE86_03170.
7. meso-2,6-Diaminoheptanedioate => L-Lysine. meso-2,6-Diaminoheptanedioate <=> L-Lysine + CO2 (R00451, EC 4.1.1.20). Catalysed by diaminopimelate decarboxylase: AXE86_07410.

## Reaction sequence 4
1. 5-Phospho-alpha-D-ribose 1-diphosphate => 1-(5-Phospho-D-ribosyl)-ATP. 1-(5-Phospho-D-ribosyl)-ATP + Diphosphate <=> ATP + 5-Phospho-alpha-D-ribose 1-diphosphate (R01071, EC 2.4.2.17). Catalysed by ATP phosphoribosyltransferase: AXE86_11250; ATP phosphoribosyltransferase regulatory subunit: AXE86_11265.
2. 1-(5-Phospho-D-ribosyl)-ATP => Phosphoribosyl-AMP. 1-(5-Phospho-D-ribosyl)-ATP + H2O <=> Phosphoribosyl-AMP + Diphosphate (R04035, EC 3.6.1.31). Catalysed by phosphoribosyl-AMP cyclohydrolase / phosphoribosyl-ATP pyrophosphohydrolase: AXE86_11215.
3. Phosphoribosyl-AMP => 5-(5-Phospho-D-ribosylaminoformimino)-1-(5-phosphoribosyl)-imidazole-4-carboxamide. Phosphoribosyl-AMP + H2O <=> 5-(5-Phospho-D-ribosylaminoformimino)-1-(5-phosphoribosyl)-imidazole-4-carboxamide (R04037, EC 3.5.4.19). Catalysed by phosphoribosyl-AMP cyclohydrolase / phosphoribosyl-ATP pyrophosphohydrolase: AXE86_11215.
4. 5-(5-Phospho-D-ribosylaminoformimino)-1-(5-phosphoribosyl)-imidazole-4-carboxamide <=> N-(5'-Phospho-D-1'-ribulosylformimino)-5-amino-1-(5''-phospho-D-ribosyl)-4-imidazolecarboxamide (R04640, EC 5.3.1.16). Catalysed by phosphoribosylformimino-5-aminoimidazole carboxamide ribotide isomerase: AXE86_11225.
5. N-(5'-Phospho-D-1'-ribulosylformimino)-5-amino-1-(5''-phospho-D-ribosyl)-4-imidazolecarboxamide => D-erythro-1-(Imidazol-4-yl)glycerol 3-phosphate. N-(5'-Phospho-D-1'-ribulosylformimino)-5-amino-1-(5''-phospho-D-ribosyl)-4-imidazolecarboxamide + L-Glutamine <=> D-erythro-1-(Imidazol-4-yl)glycerol 3-phosphate + 1-(5'-Phosphoribosyl)-5-amino-4-imidazolecarboxamide + L-Glutamate (R04558, EC 4.3.2.10). Catalysed by imidazole glycerol-phosphate synthase subunit HisF: AXE86_11220; imidazole glycerol-phosphate synthase subunit HisH: AXE86_11230.
6. D-erythro-1-(Imidazol-4-yl)glycerol 3-phosphate => 3-(Imidazol-4-yl)-2-oxopropyl phosphate. D-erythro-1-(Imidazol-4-yl)glycerol 3-phosphate <=> 3-(Imidazol-4-yl)-2-oxopropyl phosphate + H2O (R03457, EC 4.2.1.19). Catalysed by imidazoleglycerol-phosphate dehydratase: hisB (AXE86_11235).
7. 3-(Imidazol-4-yl)-2-oxopropyl phosphate => L-Histidinol phosphate. L-Histidinol phosphate + 2-Oxoglutarate <=> 3-(Imidazol-4-yl)-2-oxopropyl phosphate + L-Glutamate (R03243, EC 2.6.1.9). Catalysed by histidinol-phosphate aminotransferase: AXE86_11240.
8. L-Histidinol phosphate => L-Histidinol. L-Histidinol phosphate + H2O <=> L-Histidinol + Orthophosphate (R03013, EC 3.1.3.15). Catalysed by histidinol-phosphatase (PHP family): AXE86_03485, AXE86_08835.
9. L-Histidinol => L-Histidinal. L-Histidinol + NAD+ <=> L-Histidinal + NADH + H+ (R03012, EC 1.1.1.23). Catalysed by histidinol dehydrogenase: AXE86_11245.
10. L-Histidinal => L-Histidine. L-Histidinal + H2O + NAD+ <=> L-Histidine + NADH + H+ (R01163, EC 1.1.1.23). Catalysed by histidinol dehydrogenase: AXE86_11245.

## Reaction sequence 5
1. Chorismate => Anthranilate. Chorismate + Ammonia <=> Anthranilate + Pyruvate + H2O (R00985, EC 4.1.3.27). Catalysed by anthranilate synthase component I: AXE86_01030; anthranilate synthase component II: AXE86_01035. Alternatively: Chorismate + L-Glutamine <=> Anthranilate + Pyruvate + L-Glutamate (R00986, EC 4.1.3.27). Catalysed by anthranilate synthase component I: AXE86_01030; anthranilate synthase component II: AXE86_01035.
2. Anthranilate => N-(5-Phospho-D-ribosyl)anthranilate. N-(5-Phospho-D-ribosyl)anthranilate + Diphosphate <=> Anthranilate + 5-Phospho-alpha-D-ribose 1-diphosphate (R01073, EC 2.4.2.18). Catalysed by anthranilate phosphoribosyltransferase: AXE86_09510.
3. N-(5-Phospho-D-ribosyl)anthranilate <=> 1-(2-Carboxyphenylamino)-1-deoxy-D-ribulose 5-phosphate (R03509, EC 5.3.1.24). Catalysed by phosphoribosylanthranilate isomerase: AXE86_01295.
4. 1-(2-Carboxyphenylamino)-1-deoxy-D-ribulose 5-phosphate => Indoleglycerol phosphate. 1-(2-Carboxyphenylamino)-1-deoxy-D-ribulose 5-phosphate <=> Indoleglycerol phosphate + CO2 + H2O (R03508, EC 4.1.1.48). Catalysed by indole-3-glycerol phosphate synthase: AXE86_01290.
5. Indoleglycerol phosphate => L-Tryptophan. L-Serine + Indoleglycerol phosphate <=> L-Tryptophan + D-Glyceraldehyde 3-phosphate + H2O (R02722, EC 4.2.1.20). Catalysed by tryptophan synthase alpha chain: AXE86_01280; tryptophan synthase beta chain: AXE86_01285.

## Reaction sequence 6
1. L-Glutamate => N-Acetyl-L-glutamate. Acetyl-CoA + L-Glutamate <=> CoA + N-Acetyl-L-glutamate (R00259, EC 2.3.1.1). Catalysed by amino-acid N-acetyltransferase: AXE86_09935; glutamate N-acetyltransferase / amino-acid N-acetyltransferase: AXE86_11490.
2. N-Acetyl-L-glutamate => N-Acetyl-L-glutamate 5-phosphate. ATP + N-Acetyl-L-glutamate <=> ADP + N-Acetyl-L-glutamate 5-phosphate (R02649, EC 2.7.2.8). Catalysed by acetylglutamate kinase: AXE86_11485.
3. N-Acetyl-L-glutamate 5-phosphate => N-Acetyl-L-glutamate 5-semialdehyde. N-Acetyl-L-glutamate 5-semialdehyde + Orthophosphate + NADP+ <=> N-Acetyl-L-glutamate 5-phosphate + NADPH + H+ (R03443, EC 1.2.1.38). Catalysed by N-acetyl-gamma-glutamyl-phosphate reductase: argC (AXE86_11495).
4. N-Acetyl-L-glutamate 5-semialdehyde => N-Acetylornithine. N-Acetylornithine + 2-Oxoglutarate <=> N-Acetyl-L-glutamate 5-semialdehyde + L-Glutamate (R02283, EC 2.6.1.11). Catalysed by acetylornithine/N-succinyldiaminopimelate aminotransferase: AXE86_11480.
5. N-Acetylornithine => L-Ornithine. N-Acetylornithine + H2O <=> Acetate + L-Ornithine (R00669, EC 3.5.1.16). Catalysed by acetylornithine deacetylase: AXE86_06750. Alternatively: N-Acetylornithine + L-Glutamate <=> L-Ornithine + N-Acetyl-L-glutamate (R02282, EC 2.3.1.35). Catalysed by glutamate N-acetyltransferase / amino-acid N-acetyltransferase: AXE86_11490.

## Reaction sequence 7
1. Glycerone phosphate <=> D-Glyceraldehyde 3-phosphate. D-Glyceraldehyde 3-phosphate <=> Glycerone phosphate (R01015, EC 5.3.1.1). Catalysed by triosephosphate isomerase (TIM): tpiA (AXE86_08995).
2. D-Glyceraldehyde 3-phosphate <=> 3-Phospho-D-glyceroyl phosphate. D-Glyceraldehyde 3-phosphate + Orthophosphate + NAD+ <=> 3-Phospho-D-glyceroyl phosphate + NADH + H+ (R01061, EC 1.2.1.12). Catalysed by glyceraldehyde 3-phosphate dehydrogenase (phosphorylating): AXE86_08985.
3. 3-Phospho-D-glyceroyl phosphate <=> 3-Phospho-D-glycerate. ATP + 3-Phospho-D-glycerate <=> ADP + 3-Phospho-D-glyceroyl phosphate (R01512, EC 2.7.2.3). Catalysed by phosphoglycerate kinase: pgk (AXE86_08990).
4. 3-Phospho-D-glycerate <=> 2-Phospho-D-glycerate. 2-Phospho-D-glycerate <=> 3-Phospho-D-glycerate (R01518, EC 5.4.2.12). Catalysed by 2,3-bisphosphoglycerate-independent phosphoglycerate mutase: AXE86_09000.
5. 2-Phospho-D-glycerate <=> Phosphoenolpyruvate. 2-Phospho-D-glycerate <=> Phosphoenolpyruvate + H2O (R00658, EC 4.2.1.11). Catalysed by enolase 1/2/3: eno (AXE86_09210).
6. Phosphoenolpyruvate => Pyruvate. ATP + Pyruvate <=> ADP + Phosphoenolpyruvate (R00200, EC 2.7.1.40). Catalysed by pyruvate kinase: AXE86_04260.

## Reaction sequence 8
1. Chorismate <=> Prephenate (R01715, EC 5.4.99.5). Catalysed by chorismate mutase: AXE86_02685.
2. Prephenate => Phenylpyruvate. Prephenate <=> Phenylpyruvate + H2O + CO2 (R01373, EC 4.2.1.51). Catalysed by prephenate dehydratase: AXE86_04275.
3. Phenylpyruvate => L-Phenylalanine. L-Phenylalanine + 2-Oxoglutarate <=> Phenylpyruvate + L-Glutamate (R00694, EC 2.6.1.1, 2.6.1.57, 2.6.1.9). Catalysed by histidinol-phosphate aminotransferase: AXE86_11240; aromatic-amino-acid transaminase: AXE86_10625; aspartate aminotransferase: AXE86_01630.

## Reaction sequence 9
1. Chorismate => Prephenate. Reaction R01715 (AXE86_02685), as in step 1 of reaction sequence 8.
2. Prephenate => 3-(4-Hydroxyphenyl)pyruvate. Prephenate + NAD+ <=> 3-(4-Hydroxyphenyl)pyruvate + CO2 + NADH + H+ (R01728, EC 1.3.1.12). Catalysed by prephenate dehydrogenase: AXE86_09945.
3. 3-(4-Hydroxyphenyl)pyruvate => L-Tyrosine. L-Tyrosine + 2-Oxoglutarate <=> 3-(4-Hydroxyphenyl)pyruvate + L-Glutamate (R00734, EC 2.6.1.1, 2.6.1.57, 2.6.1.9). Catalysed by histidinol-phosphate aminotransferase: AXE86_11240; aromatic-amino-acid transaminase: AXE86_10625; aspartate aminotransferase: AXE86_01630.

## Reaction sequence 10
1. L-Glutamate => L-Glutamyl 5-phosphate. ATP + L-Glutamate <=> ADP + L-Glutamyl 5-phosphate (R00239, EC 2.7.2.11). Catalysed by glutamate 5-kinase: AXE86_10065.
2. L-Glutamyl 5-phosphate => L-Glutamate 5-semialdehyde. L-Glutamate 5-semialdehyde + Orthophosphate + NADP+ <=> L-Glutamyl 5-phosphate + NADPH + H+ (R03313, EC 1.2.1.41). Catalysed by glutamate-5-semialdehyde dehydrogenase: proA (AXE86_10070).
3. L-Glutamate 5-semialdehyde => (S)-1-Pyrroline-5-carboxylate. L-Glutamate 5-semialdehyde <=> (S)-1-Pyrroline-5-carboxylate + H2O (R03314). Non-enzymatic.
4. (S)-1-Pyrroline-5-carboxylate => L-Proline. L-Proline + NADP+ <=> (S)-1-Pyrroline-5-carboxylate + NADPH + H+ (R01251, EC 1.5.1.2). Catalysed by pyrroline-5-carboxylate reductase: AXE86_02275.

## Reaction sequence 11
1. L-Serine => O-Acetyl-L-serine. L-Serine + Acetyl-CoA <=> O-Acetyl-L-serine + CoA (R00586, EC 2.3.1.30). Catalysed by serine O-acetyltransferase: AXE86_10525.
2. O-Acetyl-L-serine + Hydrogen sulfide => L-Cysteine. O-Acetyl-L-serine + Hydrogen sulfide <=> L-Cysteine + Acetate (R00897, EC 2.5.1.47). Catalysed by cysteine synthase: AXE86_03725.

## Reaction sequence 12 (genes listed for only part of it)
1. L-Aspartate => 4-Phospho-L-aspartate. Reaction R00480 (AXE86_10630), as in step 1 of reaction sequence 2.
2. 4-Phospho-L-aspartate => L-Aspartate 4-semialdehyde. Reaction R02291 (AXE86_02795), as in step 2 of reaction sequence 2.
3. L-Aspartate 4-semialdehyde => (2S,4S)-4-Hydroxy-2,3,4,5-tetrahydrodipicolinate. Reaction R10147 (AXE86_02010), as in step 3 of reaction sequence 3.
4. (2S,4S)-4-Hydroxy-2,3,4,5-tetrahydrodipicolinate => 2,3,4,5-Tetrahydrodipicolinate. Reaction R04198 (AXE86_02800), as in step 4 of reaction sequence 3. Alternatively: Reaction R04199 (AXE86_02800), as in step 4 of reaction sequence 3.
5. 2,3,4,5-Tetrahydrodipicolinate => N-Succinyl-2-L-amino-6-oxoheptanedioate. Reaction R04365. No gene is listed for this step.
6. N-Succinyl-2-L-amino-6-oxoheptanedioate => N-Succinyl-LL-2,6-diaminoheptanedioate. N-Succinyl-LL-2,6-diaminoheptanedioate + 2-Oxoglutarate <=> N-Succinyl-2-L-amino-6-oxoheptanedioate + L-Glutamate (R04475, EC 2.6.1.17). Catalysed by acetylornithine/N-succinyldiaminopimelate aminotransferase: AXE86_11480.
7. N-Succinyl-LL-2,6-diaminoheptanedioate => LL-2,6-Diaminoheptanedioate. N-Succinyl-LL-2,6-diaminoheptanedioate + H2O <=> Succinate + LL-2,6-Diaminoheptanedioate (R02734, EC 3.5.1.18). Catalysed by succinyl-diaminopimelate desuccinylase: AXE86_06760.
8. LL-2,6-Diaminoheptanedioate => meso-2,6-Diaminoheptanedioate. Reaction R02735 (AXE86_03170), as in step 6 of reaction sequence 3.
9. meso-2,6-Diaminoheptanedioate => L-Lysine. Reaction R00451 (AXE86_07410), as in step 7 of reaction sequence 3.

## Reaction sequence 13 (genes listed for only part of it)
1. Phosphoenolpyruvate + D-Erythrose 4-phosphate => 2-Dehydro-3-deoxy-D-arabino-heptonate 7-phosphate. Phosphoenolpyruvate + D-Erythrose 4-phosphate + H2O <=> 2-Dehydro-3-deoxy-D-arabino-heptonate 7-phosphate + Orthophosphate (R01826, EC 2.5.1.54). Catalysed by 3-deoxy-7-phosphoheptulonate synthase: AXE86_04270, AXE86_09940.
2. 2-Dehydro-3-deoxy-D-arabino-heptonate 7-phosphate => 3-Dehydroquinate. 2-Dehydro-3-deoxy-D-arabino-heptonate 7-phosphate <=> 3-Dehydroquinate + Orthophosphate (R03083, EC 4.2.3.4). Catalysed by 3-dehydroquinate synthase: AXE86_08690.
3. 3-Dehydroquinate => 3-Dehydroshikimate. 3-Dehydroquinate <=> 3-Dehydroshikimate + H2O (R03084, EC 4.2.1.10). Catalysed by 3-dehydroquinate dehydratase II: AXE86_10280.
4. 3-Dehydroshikimate => Shikimate. Reaction R02413. No gene is listed for this step.
5. Shikimate => Shikimate 3-phosphate. ATP + Shikimate <=> ADP + Shikimate 3-phosphate (R02412, EC 2.7.1.71). Catalysed by shikimate kinase: AXE86_08685.
6. Shikimate 3-phosphate => 5-O-(1-Carboxyvinyl)-3-phosphoshikimate. Phosphoenolpyruvate + Shikimate 3-phosphate <=> Orthophosphate + 5-O-(1-Carboxyvinyl)-3-phosphoshikimate (R03460, EC 2.5.1.19). Catalysed by 3-phosphoshikimate 1-carboxyvinyltransferase: AXE86_10950.
7. 5-O-(1-Carboxyvinyl)-3-phosphoshikimate => Chorismate. 5-O-(1-Carboxyvinyl)-3-phosphoshikimate <=> Chorismate + Orthophosphate (R01714, EC 4.2.3.5). Catalysed by chorismate synthase: AXE86_08680.

## Reaction sequence 14 (genes listed for only part of it)
1. L-Glutamate => N-Acetyl-L-glutamate. Reaction R00259 (AXE86_09935, AXE86_11490), as in step 1 of reaction sequence 6.
2. N-Acetyl-L-glutamate => N-Acetyl-L-glutamate 5-phosphate. Reaction R02649 (AXE86_11485), as in step 2 of reaction sequence 6.
3. N-Acetyl-L-glutamate 5-phosphate => N-Acetyl-L-glutamate 5-semialdehyde. Reaction R03443 (argC), as in step 3 of reaction sequence 6.
4. N-Acetyl-L-glutamate 5-semialdehyde => N-Acetylornithine. Reaction R02283 (AXE86_11480), as in step 4 of reaction sequence 6.
5. N-Acetylornithine + Carbamoyl phosphate => N-Acetyl-L-citrulline. Reaction R07245. No gene is listed for this step.
6. N-Acetyl-L-citrulline => L-Citrulline. N-Acetyl-L-citrulline + H2O <=> Acetate + L-Citrulline (R09107, EC 3.5.1.16). Catalysed by acetylornithine deacetylase: AXE86_06750.
7. L-Citrulline + L-Aspartate => N-(L-Arginino)succinate. Reaction R01954. No gene is listed for this step.
8. N-(L-Arginino)succinate => L-Arginine + Fumarate. N-(L-Arginino)succinate <=> Fumarate + L-Arginine (R01086, EC 4.3.2.1). Catalysed by argininosuccinate lyase: AXE86_11465.

## Reaction sequence 15 (genes listed for only part of it)
1. D-Fructose 6-phosphate + D-Glyceraldehyde 3-phosphate <=> D-Erythrose 4-phosphate + D-Xylulose 5-phosphate (R01067, EC 2.2.1.1). Catalysed by transketolase: AXE86_08915, AXE86_11445, AXE86_11450.
2. D-Erythrose 4-phosphate + D-Fructose 6-phosphate <=> Sedoheptulose 7-phosphate + D-Glyceraldehyde 3-phosphate. Reaction R08575. No gene is listed for this step.
3. Sedoheptulose 7-phosphate + D-Glyceraldehyde 3-phosphate <=> D-Ribose 5-phosphate + D-Xylulose 5-phosphate (R01641, EC 2.2.1.1). Catalysed by transketolase: AXE86_08915, AXE86_11445, AXE86_11450.
4. D-Xylulose 5-phosphate <=> D-Ribulose 5-phosphate. D-Ribulose 5-phosphate <=> D-Xylulose 5-phosphate (R01529, EC 5.1.3.1). Catalysed by ribulose-phosphate 3-epimerase: AXE86_01450, AXE86_02690.
5. D-Ribulose 5-phosphate <=> D-Ribose 5-phosphate. D-Ribose 5-phosphate <=> D-Ribulose 5-phosphate (R01056, EC 5.3.1.6). Catalysed by ribose 5-phosphate isomerase B: AXE86_02115, AXE86_02695.

## Reaction sequence 16 (genes listed for only part of it)
1. Pyruvate => (R)-2-Methylmalate. Reaction R07399. No gene is listed for this step.
2. (R)-2-Methylmalate => 2-Methylmaleate. (R)-2-Methylmalate <=> 2-Methylmaleate + H2O (R03896, EC 4.2.1.35). Catalysed by 3-isopropylmalate/(R)-2-methylmalate dehydratase large subunit: AXE86_03370; 3-isopropylmalate/(R)-2-methylmalate dehydratase small subunit: leuD (AXE86_03365).
3. 2-Methylmaleate => D-erythro-3-Methylmalate. 2-Methylmaleate + H2O <=> D-erythro-3-Methylmalate (R03898, EC 4.2.1.35). Catalysed by 3-isopropylmalate/(R)-2-methylmalate dehydratase large subunit: AXE86_03370; 3-isopropylmalate/(R)-2-methylmalate dehydratase small subunit: leuD.
4. D-erythro-3-Methylmalate => 2-Oxobutanoate. 2-Oxobutanoate + CO2 + NADH + H+ <=> D-erythro-3-Methylmalate + NAD+ (R00994, EC 1.1.1.85). Catalysed by 3-isopropylmalate dehydrogenase: AXE86_03360.

## Reaction sequence 17 (genes listed for only part of it)
1. 3-Phospho-D-glycerate <=> 3-Phosphonooxypyruvate. 3-Phospho-D-glycerate + NAD+ <=> 3-Phosphonooxypyruvate + NADH + H+ (R01513, EC 1.1.1.95). Catalysed by D-3-phosphoglycerate dehydrogenase / 2-oxoglutarate reductase: AXE86_02905, AXE86_07075, AXE86_09050, AXE86_09075.
2. 3-Phosphonooxypyruvate <=> O-Phospho-L-serine. O-Phospho-L-serine + 2-Oxoglutarate <=> 3-Phosphonooxypyruvate + L-Glutamate (R04173, EC 2.6.1.52). Catalysed by phosphoserine aminotransferase: AXE86_04655.
3. O-Phospho-L-serine => L-Serine. Reaction R00582. No gene is listed for this step.

## Reaction sequence 18 (genes listed for only part of it)
1. D-Ribulose 5-phosphate + Formaldehyde <=> D-arabino-Hex-3-ulose 6-phosphate. Reaction R05338. No gene is listed for this step.
2. D-arabino-Hex-3-ulose 6-phosphate <=> D-Fructose 6-phosphate. Reaction R05339. No gene is listed for this step.
3. D-Fructose 6-phosphate <=> D-Fructose 1,6-bisphosphate. ATP + D-Fructose 6-phosphate <=> ADP + D-Fructose 1,6-bisphosphate (R00756, EC 2.7.1.11). Catalysed by 6-phosphofructokinase 1: AXE86_03915, AXE86_05400; ATP-dependent phosphofructokinase / diphosphate-dependent phosphofructokinase: AXE86_02220.
4. D-Fructose 1,6-bisphosphate <=> D-Glyceraldehyde 3-phosphate. D-Fructose 1,6-bisphosphate <=> Glycerone phosphate + D-Glyceraldehyde 3-phosphate (R01068, EC 4.1.2.13). Catalysed by fructose-bisphosphate aldolase, class I: AXE86_06640, AXE86_06775; fructose-bisphosphate aldolase, class II: AXE86_11430.

## Further reactions
  L-2-Amino-6-oxoheptanedioate => meso-2,6-Diaminoheptanedioate. meso-2,6-Diaminoheptanedioate + NADP+ + H2O <=> L-2-Amino-6-oxoheptanedioate + Ammonia + NADPH + H+ (R02755, EC 1.4.1.16). Catalysed by diaminopimelate dehydrogenase: AXE86_03395.
  L-Threonine => 2-Oxobutanoate. L-Threonine <=> 2-Oxobutanoate + Ammonia (R00996, EC 4.3.1.19). Catalysed by threonine dehydratase: AXE86_10205.
  L-Methionine => S-Adenosyl-L-methionine. Orthophosphate + Diphosphate + S-Adenosyl-L-methionine <=> ATP + L-Methionine + H2O (R00177, EC 2.5.1.6). Catalysed by S-adenosylmethionine synthetase: AXE86_03140.
  Carbamoyl phosphate + L-Ornithine => L-Citrulline. Carbamoyl phosphate + L-Ornithine <=> Orthophosphate + L-Citrulline (R01398, EC 2.1.3.3). Catalysed by ornithine carbamoyltransferase: AXE86_11475.
  O-Phospho-L-homoserine => L-Threonine. O-Phospho-L-homoserine + H2O <=> L-Threonine + Orthophosphate (R01466, EC 4.2.3.1). Catalysed by threonine synthase: AXE86_02815, AXE86_06330.
  Prephenate => L-Arogenate. Oxaloacetate + L-Arogenate <=> L-Aspartate + Prephenate (R01731, EC 2.6.1.57). Catalysed by aromatic-amino-acid transaminase: AXE86_10625.
  L-Arogenate => L-Phenylalanine. L-Arogenate <=> L-Phenylalanine + H2O + CO2 (R00691, EC 4.2.1.51). Catalysed by prephenate dehydratase: AXE86_04275.
  D-Ribose 5-phosphate => 5-Phospho-alpha-D-ribose 1-diphosphate. ATP + D-Ribose 5-phosphate <=> AMP + 5-Phospho-alpha-D-ribose 1-diphosphate (R01049, EC 2.7.6.1). Catalysed by ribose-phosphate pyrophosphokinase: AXE86_10490.
  3-Methyl-2-oxobutanoic acid => alpha-Isopropylmalate. alpha-Isopropylmalate + CoA <=> Acetyl-CoA + 3-Methyl-2-oxobutanoic acid + H2O (R01213, EC 2.3.3.13). Catalysed by 2-isopropylmalate synthase: AXE86_01785.
  alpha-Isopropylmalate => (2R,3S)-3-Isopropylmalate. (2R,3S)-3-Isopropylmalate <=> alpha-Isopropylmalate (R10170, EC 4.2.1.33). Catalysed by 3-isopropylmalate/(R)-2-methylmalate dehydratase large subunit: AXE86_03370; 3-isopropylmalate/(R)-2-methylmalate dehydratase small subunit: leuD.
  (2R,3S)-3-Isopropylmalate => 4-Methyl-2-oxopentanoate. (2R,3S)-3-Isopropylmalate + NAD+ <=> 4-Methyl-2-oxopentanoate + CO2 + NADH + H+ (R10052, EC 1.1.1.85). Catalysed by 3-isopropylmalate dehydrogenase: AXE86_03360.
  L-Aspartate <=> Oxaloacetate. L-Aspartate + 2-Oxoglutarate <=> Oxaloacetate + L-Glutamate (R00355, EC 2.6.1.1). Catalysed by aspartate aminotransferase: AXE86_01630.
  L-Glutamate => L-Glutamine. ATP + L-Glutamate + Ammonia <=> ADP + Orthophosphate + L-Glutamine (R00253, EC 6.3.1.2). Catalysed by glutamine synthetase: AXE86_01245.
  L-Glutamine => L-Glutamate. 2 L-Glutamate + NADP+ <=> L-Glutamine + 2-Oxoglutarate + NADPH + H+ (R00114, EC 1.4.1.13). Catalysed by glutamate synthase (NADPH) small chain: AXE86_01020.
  Glycine <=> L-Serine. 5,10-Methylenetetrahydrofolate + Glycine + H2O <=> Tetrahydrofolate + L-Serine (R00945, EC 2.1.2.1). Catalysed by glycine hydroxymethyltransferase: AXE86_02110, AXE86_06355.
  L-Serine => Pyruvate. L-Serine <=> Pyruvate + Ammonia (R00220, EC 4.3.1.19). Catalysed by threonine dehydratase: AXE86_10205.
  (S)-1-Pyrroline-5-carboxylate => L-Proline. L-Proline + NAD+ <=> (S)-1-Pyrroline-5-carboxylate + NADH + H+ (R01248, EC 1.5.1.2). Catalysed by pyrroline-5-carboxylate reductase: AXE86_02275.
  O-Phospho-L-serine => L-Cysteine. O-Phospho-L-serine + Hydrogen sulfide <=> L-Cysteine + Orthophosphate (R07274, EC 2.5.1.47). Catalysed by cysteine synthase: AXE86_03725.
  L-Histidinol => L-Histidine. L-Histidinol + 2 NAD+ + H2O <=> L-Histidine + 2 NADH + 2 H+ (R01158, EC 1.1.1.23). Catalysed by histidinol dehydrogenase: AXE86_11245.
  L-Leucine <=> 4-Methyl-2-oxopentanoate. L-Leucine + 2-Oxoglutarate <=> 4-Methyl-2-oxopentanoate + L-Glutamate (R01090, EC 2.6.1.42). Catalysed by branched-chain amino acid aminotransferase: AXE86_08190.

This pathway is Biosynthesis of amino acids - Selenomonas sp. oral taxon 136.
KEGG pathway selo01230
Class: Pathway map

## Modules complete in this genome
  Lysine biosynthesis, DAP dehydrogenase pathway, aspartate => lysine (M00526)
  Lysine biosynthesis, DAP aminotransferase pathway, aspartate => lysine (M00527)
  Valine/isoleucine biosynthesis, pyruvate => valine / 2-oxobutanoate => isoleucine (M00019)
  Cysteine biosynthesis, serine => cysteine (M00021)
  Tryptophan biosynthesis, chorismate => tryptophan (M00023)
  Phenylalanine biosynthesis, chorismate => phenylpyruvate => phenylalanine (M00024)
  Tyrosine biosynthesis, chorismate => HPP => tyrosine (M00025)
  Histidine biosynthesis, PRPP => histidine (M00026)
  Ornithine biosynthesis, glutamate => ornithine (M00028)
  Glycolysis, core module involving three-carbon compounds (M00002)
  PRPP biosynthesis, ribose-5P => PRPP (M00005)
  Proline biosynthesis, glutamate => proline (M00015)
  Methionine biosynthesis, aspartate => homoserine => methionine (M00017)
  Threonine biosynthesis, aspartate => homoserine => threonine (M00018)
  Isoleucine biosynthesis, threonine => 2-oxobutanoate => isoleucine (M00570)
  Leucine biosynthesis, 2-oxoisovalerate => 2-oxoisocaproate (M00432)
